# Cardiolipin Biosynthesis CL(i-15:0/i-16:0/20:0/22:0) (PW604250)

Organism: Bos taurus
Category: Metabolic
Propagated by homology from PW465520

## Reactions among these elements
1. Dihydroxyacetone phosphate + NADH => Glycerol 3-phosphate + NAD; catalysed by Glycerol-3-phosphate dehydrogenase [NAD(+)], cytoplasmic (GPD1)
2. Isopentadecanoyl-CoA + Glycerol 3-phosphate => Coenzyme A + LysoPA(i-15:0/0:0); catalysed by Glycerol-3-phosphate acyltransferase

## Proteins
Glycerol-3-phosphate dehydrogenase [NAD(+)], cytoplasmic (GPD1, Q5EA88); Glycerol-3-phosphate dehydrogenase [NAD(+)], cytoplasmic (GPD1, Q2HJE6); Phosphatidate cytidylyltransferase 2 (CDS2, A0JNC1); CDP-diacylglycerol--glycerol-3-phosphate 3-phosphatidyltransferase, mitochondrial (PGS1, Q2KJ28); Glycerol-3-phosphate acyltransferase; 1-Acyl-sn-glycerol-3-phosphate acyltransferase epsilon; Phosphatidylglycerophosphatase and protein-tyrosine phosphatase 1; Cardiolipin synthase

## Genes in the diagram
GPAM, AGPAT4, PTPMT1, CRLS1

## Metabolites
CDP-DG(20:0/22:0); CDP-DG(i-15:0/i-16:0); Coenzyme A; Cytidine monophosphate; Cytidine triphosphate; Dihydroxyacetone phosphate; Glycerol 3-phosphate; Hydrogen Ion; Isohexadecanoyl-CoA; Isopentadecanoyl-CoA; LysoPA(i-15:0/0:0); NAD; NADH; PG(16:0/16:0); Phosphate; Pyrophosphate; Water

## Summary
Cardiolipin (CL) is an important component of the inner mitochondrial membrane where it constitutes about 20% of the total lipid composition. It is essential for the optimal function of numerous enzymes that are involved in mitochondrial energy metabolism (Wikipedia). Cardiolipin biosynthesis occurs mainly in the mitochondria, but there also exists an alternative synthesis route for CDP-diacylglycerol that takes place in the endoplasmic reticulum. This second route may supplement this pathway. All membrane-localized enzymes are coloured dark green in the image. First, dihydroxyacetone phosphate (or glycerone phosphate) from glycolysis is used by the cytosolic enzyme glycerol-3-phosphate dehydrogenase [NAD(+)] to synthesize sn-glycerol 3-phosphate. Second, the mitochondrial outer membrane enzyme glycerol-3-phosphate acyltransferase esterifies an acyl-group to the sn-1 position of sn-glycerol 3-phosphate to form 1-acyl-sn-glycerol 3-phosphate (lysophosphatidic acid or LPA). Third, the enzyme 1-acyl-sn-glycerol-3-phosphate acyltransferase converts LPA into phosphatidic acid (PA or 1,2-diacyl-sn-glycerol 3-phosphate) by esterifying an acyl-group to the sn-2 position of the glycerol backbone. PA is then transferred to the inner mitochondrial membrane to continue cardiolipin synthesis. Fourth, magnesium-dependent phosphatidate cytidylyltransferase catalyzes the conversion of PA into CDP-diacylglycerol. Fifth, CDP-diacylglycerol--glycerol-3-phosphate 3-phosphatidyltransferase synthesizes phosphatidylglycerophosphate (PGP). Sixth, phosphatidylglycerophosphatase and protein-tyrosine phosphatase dephosphorylates PGP to form phosphatidylglycerol (PG). Last, cardiolipin synthase catalyzes the synthesis of cardiolipin by transferring a phosphatidyl group from a second CDP-diacylglycerol to PG. It requires a divalent metal cation cofactor.